One subsystem of Path2Models BMID000000142059, a genome-scale metabolic model of Pseudomonas putida ND6: 15 reactions and 26 genes.
The model assigns no subsystems; reactions are grouped by the KEGG pathway of their KEGG reaction, so a group may be only a fragment of its pathway. Arrows are two-way because the pipeline did not curate directions.

1. 6-phospho-D-gluconate:NADP+ 2-oxidoreductase, EC 1.1.1.43
   H(+) + 6-phospho-2-dehydro-D-gluconate(3-) + NADPH <-> 6-phosphonatooxy-D-gluconate + NADP(+)  (intracellular)
   Genes: YSA_11138

2. 6-phospho-D-gluconate:NADP+ 2-oxidoreductase (decarboxylating), EC 1.1.1.-, 1.1.1.44
   CO(2) + D-ribulose 5-phosphate(2-) + NADPH <-> 6-phosphonatooxy-D-gluconate + NADP(+)  (intracellular)
   Genes: YSA_08701

3. D-glucose-6-phosphate:NADP+ 1-oxidoreductase, EC 1.1.1.49
   H(+) + 6-O-phosphono-D-glucono-1,5-lactone + NADPH <-> NADP(+) + beta-D-glucose 6-phosphate(2-)  (intracellular)
   Genes: YSA_04938 or YSA_07124 or YSA_08703

4. Isocitrate:NADP+ oxidoreductase (decarboxylating), EC 1.1.1.42
   CO(2) + 2-oxoglutarate + NADPH <-> NADP(+) + isocitrate(3-)  (intracellular)
   Genes: YSA_08745 or YSA_08749

5. glutathione:NADP+ oxidoreductase, EC 1.6.4.2, 1.8.1.7
   H(+) + glutathione disulfide(2-) + NADPH <-> NADP(+) + 2 glutathione  (intracellular)
   Genes: YSA_09269

6. glutathione:hydrogen-peroxide oxidoreductase, EC 1.11.1.9
   hydrogen peroxide + 2 glutathione <-> glutathione disulfide(2-) + 2 H2O  (intracellular)
   Genes: YSA_02010 or YSA_02414 or YSA_06615

7. gamma-L-glutamyl-L-cysteine:glycine ligase (ADP-forming), EC 6.3.2.3
   H(+) + glutathione + ADP + phosphate <-> glycine + ATP + L-gamma-glutamyl-L-cysteinate(1-)  (intracellular)
   Genes: YSA_04088

8. L-glutamate:L-cysteine gamma-ligase (ADP-forming), EC 6.3.2.2
   H(+) + L-gamma-glutamyl-L-cysteinate(1-) + ADP + phosphate <-> ATP + L-cysteine zwitterion + L-glutamate  (intracellular)
   Genes: YSA_05470

9. L-cysteinylglycine dipeptidase, EC 3.4.11.1, 3.4.11.2, 3.4.11.23, 3.4.13.-, 3.4.13.18, 3.4.13.3
   H2O + L-cysteinylglycine <-> glycine + L-cysteine zwitterion  (intracellular)
   Genes: YSA_01752 or YSA_07045

10. R04951, EC 3.4.11.1, 3.4.11.2, 3.4.11.23, 3.4.13.-
   H2O + R-S-Cysteinylglycine <-> S-alkyl-L-cysteine + glycine  (intracellular)
   Genes: YSA_01752 or YSA_07045

11. (5-Glutamyl)-peptide:amino-acid 5-glutamyltransferase, EC 2.3.2.2
   H2O + R-S-Glutathione <-> H(+) + R-S-Cysteinylglycine + L-glutamate  (intracellular)
   Genes: YSA_00073 or YSA_03253

12. glutathione gamma-glutamylaminopeptidase, EC 2.3.2.2, 3.4.11.4, 3.4.19.13
   H2O + glutathione <-> L-cysteinylglycine + L-glutamate  (intracellular)
   Genes: YSA_00073 or YSA_03253

13. glutathione:L-amino-acid 5-glutamyltransferase, EC 2.3.2.2
   H(+) + an L-amino acid + glutathione <-> 5-L-glutamyl amino acid + L-cysteinylglycine  (intracellular)
   Genes: YSA_00073 or YSA_03253

14. RX:glutathione R-transferase, EC 2.5.1.18
   hexyl group + R-S-Glutathione <-> glutathione + RX  (intracellular)
   Genes: YSA_00500 or YSA_02108 or YSA_02967 or YSA_05368 or YSA_07403 or YSA_08637 or YSA_08833 or YSA_09396

15. L-ornithine carboxy-lyase (putrescine-forming), EC 4.1.1.17
   H(+) + L-ornithinium(1+) <-> putrescine + CO(2)  (intracellular)
   Genes: YSA_06812

Genes: YSA_11138, YSA_08701, YSA_04938, YSA_07124, YSA_08703, YSA_06812, YSA_01752, YSA_07045, YSA_00073, YSA_03253, YSA_02010, YSA_02414, YSA_06615, YSA_08745, YSA_08749, YSA_04088, YSA_05470, YSA_00500, YSA_02108, YSA_02967, YSA_05368, YSA_07403, YSA_08637, YSA_08833, YSA_09396, YSA_09269

Subsystem: Glutathione metabolism